One subsystem of Path2Models BMID000000142748, a genome-scale metabolic model of Enterococcus hirae (strain ATCC 9790 / DSM 20160 / JCM 8729 / LMG 6399 / NBRC 3181 / NCIMB 6459 / NCDO 1258): 15 reactions and 12 genes.
The model assigns no subsystems; reactions are grouped by the KEGG pathway of their KEGG reaction, so a group may be only a fragment of its pathway. Arrows are two-way because the pipeline did not curate directions.

- H(+) + UDP-N-acetylmuramoyl-L-alanyl-D-glutamyl-6-carboxy-L-lysyl-D-alanyl-D-alanine + ADP + phosphate <=> UDP-N-acetylmuramoyl-L-alanyl-D-gamma-glutamyl-meso-2,6-diaminoheptanedioate(4-) + ATP + D-alanyl-D-alanine in the intracellular. UDP-N-acetylmuramoyl-L-alanyl-D-glutamyl-meso-2,6-diaminoheptanedioate:D-alanyl-D-alanine ligase(ADP-forming) (EC 6.3.2.10, 6.3.2.15), encoded by EHR_03910.
- H(+) + D-alanyl-D-alanine + ADP + phosphate <=> 2 D-alanine zwitterion + ATP in the intracellular. D-alanine:D-alanine ligase (ADP-forming) (EC 6.3.2.4), encoded by EHR_03915.
- H(+) + ADP + UDP-N-acetyl-alpha-D-muramoyl-L-alanyl-gamma-D-glutamyl-L-lysyl-D-alanyl-D-alanine + phosphate <=> ATP + D-alanyl-D-alanine + UDP-N-acetylmuramoyl-L-alanyl-D-gamma-glutamyl-L-lysine(3-) in the intracellular. UDP-N-acetylmuramoyl-L-alanyl-D-glutamyl-L-lysine:alanyl-D-alanine ligase (ADP-forming) (EC 6.3.2.10), encoded by EHR_03910.
- H(+) + ADP + UDP-N-acetylmuramoyl-L-alanyl-D-gamma-glutamyl-L-lysine(3-) + phosphate <=> ATP + L-lysinium(1+) + UDP-N-acetylmuramoyl-L-alanyl-D-glutamate(4-) in the intracellular. UDP-N-acetylmuramoyl-L-alanyl-D-glutamate:L-lysine gamma-ligase (ADP-forming) (EC 6.3.2.7), encoded by EHR_05945.
- H(+) + UDP-N-acetylmuramoyl-L-alanyl-D-gamma-glutamyl-meso-2,6-diaminoheptanedioate(4-) + ADP + phosphate <=> ATP + meso-2,6-diaminopimelic acid dizwitterion + UDP-N-acetylmuramoyl-L-alanyl-D-glutamate(4-) in the intracellular. UDP-N-acetylmuramoyl-L-alanyl-D-glutamate:(L)-meso-2,6-diaminoheptanedioate gamma-ligase (ADP-forming) (EC 6.3.2.13), encoded by EHR_02045.
- H(+) + ADP + phosphate + UDP-N-acetylmuramoyl-L-alanyl-D-glutamate(4-) <=> UDP-N-acetylmuramoyl-L-alaninate(3-) + ATP + D-glutamate in the intracellular. UDP-N-acetylmuramoyl-L-alanine:D-glutamate ligase(ADP-forming) (EC 6.3.2.9), encoded by EHR_00385.
- H(+) + UDP-N-acetylmuramoyl-L-alaninate(3-) + ADP + phosphate <=> ATP + L-alanine zwitterion + UDP-N-acetyl-alpha-D-muramate in the intracellular. UDP-N-acetylmuramate:L-alanine ligase (ADP-forming) (EC 6.3.2.8), encoded by EHR_11045.
- H(+) + NADH(2-) + UDP-N-acetyl-3-O-(1-carboxylatovinyl)-alpha-D-glucosamine <=> UDP-N-acetyl-alpha-D-muramate + NAD(+) in the intracellular. UDP-N-acetylmuramate:NADP+ oxidoreductase (EC 1.1.1.158), encoded by EHR_01190.
- H(+) + UDP-N-acetyl-3-O-(1-carboxylatovinyl)-alpha-D-glucosamine + NADPH <=> NADP(+) + UDP-N-acetyl-alpha-D-muramate in the intracellular. UDP-N-acetylmuramate:NADP+ oxidoreductase (EC 1.1.1.158), encoded by EHR_01190.
- H2O + Undecaprenyl diphosphate <=> H(+) + ditrans,octacis-undecaprenyl phosphate + phosphate in the intracellular. undecaprenyl-diphosphate phosphohydrolase (EC 3.6.1.27), encoded by EHR_12700.
- undecaprenyldiphosphonato-N-acetylmuramoyl-L-alanyl-D-gamma-glutamyl-L-lysyl-D-alanyl-D-alanine + UMP(2-) <=> UDP-N-acetyl-alpha-D-muramoyl-L-alanyl-gamma-D-glutamyl-L-lysyl-D-alanyl-D-alanine + ditrans,octacis-undecaprenyl phosphate in the intracellular. UDPMurAc(oyl-L-Ala-D-gamma-Glu-L-Lys-D-Ala-D-Ala):undecaprenyl-phosphate phospho-N-acetylmuramoyl-pentapeptide-transferase (EC 2.7.8.13), encoded by EHR_00390.
- UDP-N-acetylmuramoyl-L-alanyl-D-glutamyl-6-carboxy-L-lysyl-D-alanyl-D-alanine + ditrans,octacis-undecaprenyl phosphate <=> N-acetylmuramoyl-L-alanyl-D-glutamyl-meso-2,6-diaminopimelyl-D-alanyl-D-alanine-diphosphoundecaprenol + UMP(2-) in the intracellular. UDP-N-acetylmuramoyl-L-alanyl-gamma-D-glutamyl-meso-2,6-diaminopimeloyl-D-alanyl-D-alanine:undecaprenyl-phosphate phospho-N-acetylmuramoyl-pentapeptide-transferase (EC 2.7.8.13), encoded by EHR_00390.
- H(+) + N-acetylmuramoyl-L-alanyl-D-glutamyl-meso-2,6-diaminopimelyl-D-alanyl-D-alanine-diphosphoundecaprenyl-N-acetylglucosamine + UDP <=> N-acetylmuramoyl-L-alanyl-D-glutamyl-meso-2,6-diaminopimelyl-D-alanyl-D-alanine-diphosphoundecaprenol + UDP-N-acetyl-alpha-D-glucosamine(2-) in the intracellular. UDP-N-acetyl-D-glucosamine:undecaprenyl-diphospho-N-acetylmuramoyl-L-alanyl-gamma-D-glutamyl-meso-2,6-diaminopimeloyl-D-alanyl-D-alanine 4-beta-N-acetylglucosaminlytransferase (EC 2.4.1.227), encoded by EHR_00375.
- UDP-N-acetyl-alpha-D-glucosamine(2-) + phosphoenolpyruvate <=> UDP-N-acetyl-3-O-(1-carboxylatovinyl)-alpha-D-glucosamine + phosphate in the intracellular. Phosphoenolpyruvate:UDP-N-acetyl-D-glucosamine 1-carboxyvinyl-transferase (EC 2.5.1.7), encoded by EHR_07875 or EHR_08535.
- H(+) + undecaprenyldiphosphonato-N-acetyl-(N-acetylglucosaminyl)muramoyl-L-alanyl-gamma-D-glutamyl-L-lysyl-D-alanyl-D-alanine + UDP <=> undecaprenyldiphosphonato-N-acetylmuramoyl-L-alanyl-D-gamma-glutamyl-L-lysyl-D-alanyl-D-alanine + UDP-N-acetyl-alpha-D-glucosamine(2-) in the intracellular. UDP-N-acetyl-D-glucosamine:N-acetyl-alpha-D-muramyl(oyl-L-Ala-gamma-D-Glu-L-Lys-D-Ala-D-Ala)-diphosphoundecaprenol 4-beta-N-acetylglucosaminlytransferase (EC 2.4.1.227), encoded by EHR_00375.

Subsystem: Peptidoglycan biosynthesis